# Lipopolysaccharide biosynthesis - Chlamydia trachomatis A/HAR-13
KEGG pathway cta00540
Organism: Chlamydia trachomatis A/HAR-13 (Prokaryotes > Bacteria > Chlamydiota > Chlamydia)
Derived from the reference map by orthology, which does not show that the pathway is active here.
Class: Metabolism > Glycan biosynthesis and metabolism

[KDO2-lipid A biosynthesis, Raetz pathway, LpxL-LpxM type (module M00060, partly present)]
(1) UDP-N-acetyl-alpha-D-glucosamine => UDP-3-O-(3-hydroxytetradecanoyl)-N-acetylglucosamine. (3R)-3-Hydroxytetradecanoyl-[acyl-carrier protein] + UDP-N-acetyl-alpha-D-glucosamine <=> Acyl-carrier protein + UDP-3-O-(3-hydroxytetradecanoyl)-N-acetylglucosamine (R04567, EC 2.3.1.129). Catalysed by UDP-N-acetylglucosamine acyltransferase: lpxA (CTA_0580).
(2) UDP-3-O-(3-hydroxytetradecanoyl)-N-acetylglucosamine => UDP-3-O-(3-hydroxytetradecanoyl)-D-glucosamine. UDP-3-O-(3-hydroxytetradecanoyl)-N-acetylglucosamine + H2O <=> UDP-3-O-(3-hydroxytetradecanoyl)-D-glucosamine + Acetate (R04587, EC 3.5.1.108). Catalysed by UDP-3-O-[3-hydroxymyristoyl] N-acetylglucosamine deacetylase: lpxC (CTA_0582).
(3) UDP-3-O-(3-hydroxytetradecanoyl)-D-glucosamine => UDP-2,3-bis(3-hydroxytetradecanoyl)glucosamine. UDP-3-O-(3-hydroxytetradecanoyl)-D-glucosamine + (3R)-3-Hydroxytetradecanoyl-[acyl-carrier protein] <=> UDP-2,3-bis(3-hydroxytetradecanoyl)glucosamine + Acyl-carrier protein (R04550, EC 2.3.1.191). Catalysed by UDP-3-O-[3-hydroxymyristoyl] glucosamine N-acyltransferase: lpxD (CTA_0265).
(4) UDP-2,3-bis(3-hydroxytetradecanoyl)glucosamine => Lipid X. Reaction R04549. No gene is listed for this step.
(5) UDP-2,3-bis(3-hydroxytetradecanoyl)glucosamine + Lipid X => Lipid A disaccharide. UDP-2,3-bis(3-hydroxytetradecanoyl)glucosamine + Lipid X <=> UDP + Lipid A disaccharide (R04606, EC 2.4.1.182). Catalysed by lipid-A-disaccharide synthase: lpxB (CTA_0446).
(6) Lipid A disaccharide => 2,3,2'3'-Tetrakis(3-hydroxytetradecanoyl)-D-glucosaminyl-1,6-beta-D-glucosamine 1,4'-bisphosphate. ATP + Lipid A disaccharide <=> ADP + 2,3,2'3'-Tetrakis(3-hydroxytetradecanoyl)-D-glucosaminyl-1,6-beta-D-glucosamine 1,4'-bisphosphate (R04657, EC 2.7.1.130). Catalysed by tetraacyldisaccharide 4'-kinase: lpxK (CTA_0437).
(7) 2,3,2'3'-Tetrakis(3-hydroxytetradecanoyl)-D-glucosaminyl-1,6-beta-D-glucosamine 1,4'-bisphosphate => 3-Deoxy-D-manno-octulosonyl-lipid IV(A). 2,3,2'3'-Tetrakis(3-hydroxytetradecanoyl)-D-glucosaminyl-1,6-beta-D-glucosamine 1,4'-bisphosphate + CMP-3-deoxy-D-manno-octulosonate <=> 3-Deoxy-D-manno-octulosonyl-lipid IV(A) + CMP (R04658, EC 2.4.99.12). Catalysed by 3-deoxy-D-manno-octulosonic-acid transferase: gseA (CTA_0228).
(8) 3-Deoxy-D-manno-octulosonyl-lipid IV(A) => KDO2-lipid IVA. 3-Deoxy-D-manno-octulosonyl-lipid IV(A) + CMP-3-deoxy-D-manno-octulosonate <=> KDO2-lipid IVA + CMP (R05074, EC 2.4.99.13). Catalysed by 3-deoxy-D-manno-octulosonic-acid transferase: gseA.
(9) KDO2-lipid IVA => Lauroyl-KDO2-lipid IV(A). Dodecanoyl-[acyl-carrier protein] + KDO2-lipid IVA <=> Lauroyl-KDO2-lipid IV(A) + Acyl-carrier protein (R05146, EC 2.3.1.241). Catalysed by Kdo2-lipid IVA lauroyltransferase/acyltransferase: htrB (CTA_0011).
(10) Lauroyl-KDO2-lipid IV(A) => KDO2-lipid A. Reaction R05075. No gene is listed for this step.

[Further reactions]
- D-Arabinose 5-phosphate => 3-Deoxy-D-manno-octulosonate 8-phosphate. 3-Deoxy-D-manno-octulosonate 8-phosphate + Orthophosphate <=> Phosphoenolpyruvate + D-Arabinose 5-phosphate + H2O (R03254, EC 2.5.1.55). Catalysed by 2-dehydro-3-deoxyphosphooctonate aldolase (KDO 8-P synthase): kdsA (CTA_0711).
- 3-Deoxy-D-manno-octulosonate => CMP-3-deoxy-D-manno-octulosonate. CTP + 3-Deoxy-D-manno-octulosonate <=> Diphosphate + CMP-3-deoxy-D-manno-octulosonate (R03351, EC 2.7.7.38). Catalysed by 3-deoxy-manno-octulosonate cytidylyltransferase (CMP-KDO synthetase): kdsB (CTA_0200).
- Octadecanoyl-[acyl-carrier protein] + H. pylori KDO2-lipid IVA <=> Stearoyl-KDO2-lipid IVA + Acyl-carrier protein (R12193, EC 2.3.1.-). Catalysed by Kdo2-lipid IVA lauroyltransferase/acyltransferase: htrB.
- D-Arabinose 5-phosphate <=> D-Ribulose 5-phosphate (R01530, EC 5.3.1.13). Catalysed by arabinose-5-phosphate isomerase: yrbH (CTA_0434).
- 3-Deoxy-D-manno-octulosonyl-lipid IV(A) + CMP-3-deoxy-D-manno-octulosonate <=> Di[3-deoxy-D-manno-octulosonyl]-lipid IV(A) + CMP (R06285, EC 2.4.99.13). Catalysed by 3-deoxy-D-manno-octulosonic-acid transferase: gseA.
